AGORA2 Clostridium sp AT4: Glycolysis/gluconeogenesis
Organism: Clostridium sp AT4
32 reactions and 36 genes.

1. 6-phospho-beta-glucosidase (6PHBG), EC 3.2.1.86
   Water + Salicin 6-phosphate -> 2-(Hydroxymethyl)phenol + D-Glucose 6-phosphate  (cytosol)
   Genes: BN3656_RS01295 or BN3656_RS05025
   MetaNetX MNXR68225

2. Glucose-6-Phosphate Isomerase (PGI), EC 5.3.1.9
   D-Glucose 6-phosphate <-> D-Fructose 6-phosphate  (cytosol)
   Genes: BN3656_RS09320
   MetaNetX MNXR102535

3. beta-D-Glucose 6-phosphate ketol-isomerase (G6PI3), EC 5.3.1.9
   beta-D-glucose 6-phosphate <-> D-Fructose 6-phosphate  (cytosol)
   Genes: BN3656_RS09320
   MetaNetX MNXR82946

4. Phosphofructokinase (PFK), EC 2.7.1.11
   ATP + D-Fructose 6-phosphate -> ADP + D-Fructose 1,6-bisphosphate + proton  (cytosol)
   Genes: BN3656_RS00410 or BN3656_RS10235 or BN3656_RS13830 or BN3656_RS13270
   MetaNetX MNXR102507

5. Fructose-Bisphosphate Aldolase (FBA), EC 4.1.2.13
   D-Fructose 1,6-bisphosphate <-> Dihydroxyacetone phosphate + Glyceraldehyde 3-phosphate  (cytosol)
   Genes: BN3656_RS16065 or BN3656_RS13815 or BN3656_RS00840
   Rhea 14732; KEGG R01068; MetaNetX MNXR99459

6. Triose-Phosphate Isomerase (TPI), EC 5.3.1.1
   Dihydroxyacetone phosphate <-> Glyceraldehyde 3-phosphate  (cytosol)
   Genes: BN3656_RS09345 or BN3656_RS13825
   KEGG R01015; MetaNetX MNXR104918

7. Glyceraldehyde-3-Phosphate Dehydrogenase (GAPD), EC 1.2.1.12, 1.2.1.59
   Glyceraldehyde 3-phosphate + Nicotinamide adenine dinucleotide + hydrogenphosphate <-> 3-Phospho-D-glyceroyl phosphate + proton + Nicotinamide adenine dinucleotide - reduced  (cytosol)
   Genes: BN3656_RS09335
   Rhea 10303; KEGG R01061; MetaNetX MNXR100040

8. Acylphosphatase (ACYP), EC 3.6.1.7
   3-Phospho-D-glyceroyl phosphate + Water -> 3-Phospho-D-glycerate + proton + hydrogenphosphate  (cytosol)
   Genes: BN3656_RS14300
   KEGG R01515; MetaNetX MNXR95410

9. Phosphoglycerate Kinase (PGK), EC 2.7.2.3
   3-Phospho-D-glycerate + ATP <-> 3-Phospho-D-glyceroyl phosphate + ADP  (cytosol)
   Genes: BN3656_RS09340
   Rhea 14804; KEGG R01512; MetaNetX MNXR102538

10. Phosphoglycerate Mutase (PGM), EC 5.4.2.1, 5.4.2.11, 5.4.2.12
   D-Glycerate 2-phosphate <-> 3-Phospho-D-glycerate  (cytosol)
   Genes: BN3656_RS09350
   Rhea 15904; KEGG R01518; MetaNetX MNXR102547

11. Fructose-Bisphosphatase (FBP), EC 3.1.3.11
   D-Fructose 1,6-bisphosphate + Water -> D-Fructose 6-phosphate + hydrogenphosphate  (cytosol)
   Genes: BN3656_RS04235 or BN3656_RS11380
   MetaNetX MNXR99465

12. Salicin 6 phosphate glucohydrolase (6PHBG2), EC 3.2.1.86
   Water + Salicin 6-phosphate -> 2-(Hydroxymethyl)phenol + beta-D-glucose 6-phosphate  (cytosol)
   Genes: BN3656_RS05025 or BN3656_RS01295
   MetaNetX MNXR54928

13. Arbutin 6-phosphate glucohydrolase (AB6PGH), EC 3.2.1.86
   Arbutin 6-phosphate + Water -> D-Glucose 6-phosphate + Hydroquinone  (cytosol)
   Genes: BN3656_RS01295 or BN3656_RS05025
   MetaNetX MNXR80352

14. Arbutin 6-phosphate glucohydrolase (AB6PGH2), EC 3.2.1.86
   Arbutin 6-phosphate + Water -> beta-D-glucose 6-phosphate + Hydroquinone  (cytosol)
   Genes: BN3656_RS05025 or BN3656_RS01295
   MetaNetX MNXR79708

15. alcohol dehydrogenase (ethanol) (ALCD2x), EC 1.1.1.1, 1.1.1.71
   Ethanol + Nicotinamide adenine dinucleotide <-> Acetaldehyde + proton + Nicotinamide adenine dinucleotide - reduced  (cytosol)
   Genes: BN3656_RS13560 or BN3656_RS01750 or BN3656_RS00650 or BN3656_RS09095
   Rhea 25293; KEGG R00754; MetaNetX MNXR95725

16. Aldehyde Dehydrogenase (Acetaldehyde, NADP) (ALDD2y), EC 1.2.1.-, 1.2.1.4, 1.2.1.5
   Acetaldehyde + Water + Nicotinamide adenine dinucleotide phosphate -> Acetate + 2 proton + Nicotinamide adenine dinucleotide phosphate - reduced  (cytosol)
   Genes: BN3656_RS13555
   Rhea 25301; KEGG R00711; MetaNetX MNXR95750

17. 6-phospho-beta-glucosidase (BGLA1), EC 3.2.1.86
   6-Phospho-beta-D-glucosyl-(1,4)-D-glucose + Water -> D-Glucose 6-phosphate + D-glucose  (cytosol)
   Genes: BN3656_RS01295 or BN3656_RS05025
   MetaNetX MNXR93692

18. aldose 1-epimerase (glucose), reversible (GALM1r), EC 5.1.3.3
   beta D-glucose <-> D-glucose  (cytosol)
   Genes: BN3656_RS12445
   MetaNetX MNXR93728

19. Hexokinase (D-Glucose:ATP) (HEX1), EC 2.7.1.1, 2.7.1.2
   ATP + D-glucose -> ADP + D-Glucose 6-phosphate + proton  (cytosol)
   Genes: BN3656_RS16340 or BN3656_RS08625
   Rhea 17828; KEGG R00299; MetaNetX MNXR100612

20. Enolase (ENO), EC 4.2.1.11
   D-Glycerate 2-phosphate <-> Water + Phosphoenolpyruvate  (cytosol)
   Genes: BN3656_RS10685
   Rhea 10167; KEGG R00658; MetaNetX MNXR97932

21. Pyruvate Kinase (PYK), EC 2.7.1.40
   ADP + proton + Phosphoenolpyruvate -> ATP + Pyruvate  (cytosol)
   Genes: BN3656_RS04065
   Rhea 18160; KEGG R00200; MetaNetX MNXR103371

22. L-Lactate Dehydrogenase (LDH_L), EC 1.1.1.27
   L-lactate + Nicotinamide adenine dinucleotide <-> proton + Nicotinamide adenine dinucleotide - reduced + Pyruvate  (cytosol)
   Genes: BN3656_RS08395
   Rhea 23447; KEGG R00703; MetaNetX MNXR101040

23. Pyruvate,phosphate dikinase. (PPDK), EC 2.7.9.1
   ATP + hydrogenphosphate + Pyruvate -> AMP + proton + Phosphoenolpyruvate + Diphosphate  (cytosol)
   Genes: BN3656_RS08075
   MetaNetX MNXR4389

24. GTP:Pyruvate O2-Phosphotransferase (r0122), EC 2.7.1.40
   GDP + proton + Phosphoenolpyruvate -> GTP + Pyruvate  (cytosol)
   Genes: BN3656_RS04065
   MetaNetX MNXR73657

25. CTP:Pyruvate O2-Phosphotransferase (r0153), EC 2.7.1.40
   CDP + proton + Phosphoenolpyruvate -> CTP + Pyruvate  (cytosol)
   Genes: BN3656_RS04065
   MetaNetX MNXR73676

26. UTP:Pyruvate O2-Phosphotransferase (r0165), EC 2.7.1.40
   proton + Phosphoenolpyruvate + UDP -> Pyruvate + UTP  (cytosol)
   Genes: BN3656_RS04065
   MetaNetX MNXR73681

27. DATP:Pyruvate O2-Phosphotransferase (r0280), EC 2.7.1.40
   dADP + proton + Phosphoenolpyruvate -> dATP + Pyruvate  (cytosol)
   Genes: BN3656_RS04065
   KEGG R01138; MetaNetX MNXR97145

28. DATP:Pyruvate O2-Phosphotransferase (r0413), EC 2.7.1.40
   dGDP + proton + Phosphoenolpyruvate -> dGTP + Pyruvate  (cytosol)
   Genes: BN3656_RS04065
   MetaNetX MNXR59293

29. fructose-1-phosphate kinase (FRUK), EC 2.7.1.56
   ATP + D-Fructose 1-phosphate -> ADP + D-Fructose 1,6-bisphosphate + proton  (cytosol)
   Genes: BN3656_RS08310
   MetaNetX MNXR2301

30. glucose-1-phosphate adenylyltransferase (GLGC), EC 2.7.7.27
   ATP + D-Glucose 1-phosphate + proton -> ADP alpha-D-glucoside(2-) + Diphosphate  (cytosol)
   Genes: BN3656_RS14085 and (BN3656_RS14080 or BN3656_RS01325 or BN3656_RS01330)
   MetaNetX MNXR33815

31. pyruvate dehydrogenase (dihydrolipoamide dehydrogenase) (PDHc), EC 1.8.1.4
   dihydrolipoamide + Nicotinamide adenine dinucleotide -> proton + lipoamide + Nicotinamide adenine dinucleotide - reduced  (cytosol)
   Genes: BN3656_RS06295
   MetaNetX MNXR55548

32. Phosphofructokinase (PFK_2), EC 2.7.1.11
   ATP + D-Tagatose 6-phosphate -> ADP + proton + D-Tagatose 1,6-biphosphate  (cytosol)
   Genes: BN3656_RS13270 or BN3656_RS00410 or BN3656_RS13830 or BN3656_RS10235
   MetaNetX MNXR4173

Genes: BN3656_RS01295, BN3656_RS05025, BN3656_RS14300, BN3656_RS13560, BN3656_RS01750, BN3656_RS00650, BN3656_RS09095, BN3656_RS13555, BN3656_RS10685, BN3656_RS16065, BN3656_RS13815, BN3656_RS00840, BN3656_RS04235, BN3656_RS11380, BN3656_RS08310, BN3656_RS09320, BN3656_RS12445, BN3656_RS09335, BN3656_RS14085, BN3656_RS14080, BN3656_RS01325, BN3656_RS01330, BN3656_RS16340, BN3656_RS08625, BN3656_RS08395, BN3656_RS06295, BN3656_RS00410, BN3656_RS10235, BN3656_RS13830, BN3656_RS13270, BN3656_RS09340, BN3656_RS09350, BN3656_RS08075, BN3656_RS04065, BN3656_RS09345, BN3656_RS13825